One subsystem of SRR9220244.asm1 (Gibbons-Lab/2021_microbiome_course_data), a genome-scale metabolic model of an organism or community that the file does not name: 7 reactions and 15 genes.
The model file names no subsystems; reactions are grouped by the subsystem or pathway that their identifiers have in BiGG, VMH, KEGG or MetaCyc, so a group may be only a fragment of its pathway.

reaction | equation | compartment | EC | gene rule | PMID
CHOLD3 | Choline + NADP+ -> Betaine aldehyde + H+ + NADPH | cytosol | - | k141_147_47 or k141_238_11 | -
Betaine-aldehyde dehydrogenase | Betaine aldehyde + H2O + NAD+ -> Glycine betaine + 2 H+ + NADH | cytosol | 1.2.1.8 | k141_204_16 or k141_254_51 or k141_4_33 or k141_90_54 | -
DABAAT | L-2,4-Diaminobutanoate + 2-Oxoglutarate + H+ -> L-Aspartate 4-semialdehyde + L-Glutamate | cytosol | 2.6.1.76 | k141_60_6 | -
Glycine-cleavage complex | Glycine + H+ + Lipoylprotein S2X -> S Aminomethyldihydrolipoylprotein CH6NS2X + CO2 | cytosol | 1.4.4.2 | k141_108_23 or (k141_108_21 and k141_108_23) or (k141_108_22 and k141_108_23) or (k141_108_22 and k141_108_23 and k141_245_21) | -
2-Oxobutanoate dehydrogenase, cytosolic | 2-Oxobutanoate + CoA + NAD+ -> CO2 + NADH + Propanoyl-CoA | cytosol | - | (k141_218_3 and k141_245_22) or (k141_245_21 and k141_245_22) | -
Serine racemase | L-Serine <-> D-Serine | cytosol | 5.1.1.10, 5.1.1.18 | k141_72_20 | -
L-serine ammonia-lyase | L-Serine -> H+ + Ammonia + Pyruvate | cytosol | 4.3.1.15, 4.3.1.17, 4.3.1.19 | k141_89_8 | -

Subsystem: Glycine, serine and threonine metabolism